modelSCE_galactosidase (edkerk/pcSecYeastSpecies): Transport (part 28 of 43)
Organism: Saccharomyces cerevisiae S288C
9745 reactions and 290 genes.
The model file names no subsystems; reactions are grouped by the subsystem or pathway that their identifiers have in BiGG, VMH, KEGG or MetaCyc, so a group may be only a fragment of its pathway.

- H2O [cytoplasm] + GTP [cytoplasm] + YLL028W_COP_coated [cytoplasm] -> H+ [cytoplasm] + phosphate [cytoplasm] + GDP [cytoplasm] + YLL028W [Golgi]. YLL028W_COPII_common_ERGLA_Ypt1p_Uso1p_bug1p_Bet3p_Bet5p_Trs20p_Trs23p_Trs31p_Trs33p COPII fusion, no gene assigned.
- H2O [cytoplasm] + GTP [cytoplasm] + YLL028W_mature [Golgi] -> H+ [cytoplasm] + phosphate [cytoplasm] + GDP [cytoplasm] + YLL028W_folding [cell envelope]. YLL028W mature LDSV Arf1p Sec3p Sec5p Sec6p Sec8p Sec10p Sec15p Exo70p Exo84p Sec4p Chc1p Clc1p, no gene assigned.
- YLL028W_folding [cell envelope] -> r_1251_1_fwd_complex [cytoplasm]. r_1251_1_fwd_complex_formation, no gene assigned.
- YLL028W_folding [cell envelope] -> r_1251_1_rvs_complex [cytoplasm]. r_1251_1_rvs_complex_formation, no gene assigned.
- YLL028W_folding [cell envelope] -> r_1252_1_fwd_complex [cytoplasm]. r_1252_1_fwd_complex_formation, no gene assigned.
- YLL028W_folding [cell envelope] -> r_1252_1_rvs_complex [cytoplasm]. r_1252_1_rvs_complex_formation, no gene assigned.
- YLL028W_folding [cell envelope] -> r_1260_4_fwd_complex [cytoplasm]. r_1260_4_fwd_complex_formation, no gene assigned.
- YLL028W_folding [cell envelope] -> r_1260_4_rvs_complex [cytoplasm]. r_1260_4_rvs_complex_formation, no gene assigned.
- YLL028W_folding [cell envelope] -> r_1261_1_fwd_complex [cytoplasm]. r_1261_1_fwd_complex_formation, no gene assigned.
- YLL028W_folding [cell envelope] -> r_1261_1_rvs_complex [cytoplasm]. r_1261_1_rvs_complex_formation, no gene assigned.
- YLL028W_folding [cell envelope] -> r_1262_2_fwd_complex [cytoplasm]. r_1262_2_fwd_complex_formation, no gene assigned.
- YLL028W_folding [cell envelope] -> r_1262_2_rvs_complex [cytoplasm]. r_1262_2_rvs_complex_formation, no gene assigned.
- YLL028W_folding [cell envelope] -> r_1263_2_fwd_complex [cytoplasm]. r_1263_2_fwd_complex_formation, no gene assigned.
- YLL028W_folding [cell envelope] -> r_1263_2_rvs_complex [cytoplasm]. r_1263_2_rvs_complex_formation, no gene assigned.
- YLL031C_translocate_2 [cytoplasm] -> YLL031C [endoplasmic reticulum]. YLL031C_Post_translation_PSTB_sec_Get1_Get2_complex, no gene assigned.
- YLL031C_GPI_G1 [endoplasmic reticulum] -> palmitate [endoplasmic reticulum membrane] + YLL031C_GPI_G2 [endoplasmic reticulum]. YLL031C_GPI_removes the acyl chain from the inositol_Bst1p, no gene assigned.
- 8 Ubiquitin_for_Transfer [cytoplasm] + YLL031C_GPI_G6_M9_misf_G5 [endoplasmic reticulum] -> 8 Ubiquitin [cytoplasm] + YLL031C_GPI_G6_M9_misf_G6 [cytoplasm]. YLL031C GPI G6 M9 ERADM sec Sbh1p Sss1p Ssh1p Cdc48p Ubx2p Ufd1p Npl4p complex, no gene assigned.
- YLL031C_GPI_G6_M9_misf_G6 [cytoplasm] -> 20 N-acetyl-alpha-D-glucosamine 1-phosphate [cytoplasm] + 70 D-mannose [endoplasmic reticulum] + YLL031C_misfolding [cytoplasm]. YLL031C GPI G6 M9 ERAD sec Dsk2p Rad23p Png1p Uba1p complex, no gene assigned.
- YLL031C_GPI_G6_M8_GPI_G1_COP [endoplasmic reticulum] -> YLL031C_GPI_G6_M8_GPI_G2_COP [cytoplasm]. YLL031C_GPI_G6_M8_COPII_GPI_ERGLB_Sec13p_Sec31p_Sec16p_Sed4p_Sec5p_Sec17p COPII formation, no gene assigned.
- H2O [cytoplasm] + GTP [cytoplasm] + YLL031C_GPI_G6_M8_GPI_G2_COP [cytoplasm] -> H+ [cytoplasm] + phosphate [cytoplasm] + GDP [cytoplasm] + YLL031C_GPI_G6_M8 [Golgi]. YLL031C_GPI_G6_M8_COPII_GPI_ERGLB_Ypt1p_Uso1p_bug1p_Bet3p_Bet5p_Trs20p_Trs23p_Trs31p_Trs33p COPII fusion, no gene assigned.
- 2 H2O [cytoplasm] + 2 GTP [cytoplasm] + YLL031C_GPI_G6_M8_GNG_G4_mature [Golgi] -> 2 H+ [cytoplasm] + 2 phosphate [cytoplasm] + 2 GDP [cytoplasm] + YLL031C_GPI_G6_M8_GNG_G4_mature_COPI_G1 [cytoplasm]. YLL031C GPI G6 M8 GNG G4 mature GLER COPI formation Arf1p Gea1p Gea2p Rer1p Erd2p Cop1p Sec26p Sec27p Sec21p Ret2p Sec28p Ret3p, no gene assigned.
- YLL031C_GPI_G6_M8_GNG_G4_mature_COPI_G1 [cytoplasm] -> YLL031C_mature [endoplasmic reticulum]. YLL031C GPI G6 M8 GNG G4 mature GLER COPI uncoating and fission Rer1p Ret2p Cop1p Sec27p Sec21p Bet1p, no gene assigned.
- YLL031C_mature [endoplasmic reticulum] -> YLL031C_folding [endoplasmic reticulum membrane]. YLL031C_GPI_G6_M8_GNG_G4_mature_GLER3_final demand, no gene assigned.
- YLL031C_folding [endoplasmic reticulum membrane] -> r_0523_2_fwd_complex [cytoplasm]. r_0523_2_fwd_complex_formation, no gene assigned.
- YLL031C_folding [endoplasmic reticulum membrane] -> r_0523_2_rvs_complex [cytoplasm]. r_0523_2_rvs_complex_formation, no gene assigned.
- YLL031C_folding [endoplasmic reticulum membrane] -> r_4709_1_complex [cytoplasm]. r_4709_1_complex_formation, no gene assigned.
- YLL041C_peptide [cytoplasm] -> YLL041C_peptide [mitochondrion]. Importing YLL041C into m, no gene assigned.
- YLL041C_subunit [mitochondrion] -> YLL041C_subunit [cytoplasm]. export YLL041C subunit from m, no gene assigned.
- 17 H2O [cytoplasm] + 17 ATP [cytoplasm] + YLL043W_translocate_3 [cytoplasm] -> 17 H+ [cytoplasm] + 17 phosphate [cytoplasm] + 17 ADP [cytoplasm] + YLL043W [endoplasmic reticulum]. YLL043W_Post_translation_PSTA_sec_BIP_NEFS_complex, no gene assigned.
- 8 Ubiquitin_for_Transfer [cytoplasm] + YLL043W_misf_G5 [endoplasmic reticulum] -> 8 Ubiquitin [cytoplasm] + YLL043W_misf_G6 [cytoplasm]. YLL043W_Survaliancecplx formation of misfoled protein_Yos9p_Hrd1p_Hrd3p, no gene assigned.
- YLL043W_COP_coated [endoplasmic reticulum] -> YLL043W_COP_coated [cytoplasm]. YLL043W_COPII_common_ERGLA_Sec12p_Sar1p_Sec23p_Sec24p_Erv29p COPII formation, no gene assigned.
- H2O [cytoplasm] + GTP [cytoplasm] + YLL043W_COP_coated [cytoplasm] -> H+ [cytoplasm] + phosphate [cytoplasm] + GDP [cytoplasm] + YLL043W [Golgi]. YLL043W_COPII_common_ERGLA_Ypt1p_Uso1p_bug1p_Bet3p_Bet5p_Trs20p_Trs23p_Trs31p_Trs33p COPII fusion, no gene assigned.
- H2O [cytoplasm] + GTP [cytoplasm] + YLL043W_mature [Golgi] -> H+ [cytoplasm] + phosphate [cytoplasm] + GDP [cytoplasm] + YLL043W_folding [cell envelope]. YLL043W mature LDSV Arf1p Sec3p Sec5p Sec6p Sec8p Sec10p Sec15p Exo70p Exo84p Sec4p Chc1p Clc1p, no gene assigned.
- YLL043W_folding [cell envelope] -> r_1172_2_complex [cytoplasm]. r_1172_2_complex_formation, no gene assigned.
- YLL043W_folding [cell envelope] -> r_2105_2_fwd_complex [cytoplasm]. r_2105_2_fwd_complex_formation, no gene assigned.
- YLL043W_folding [cell envelope] -> r_2105_2_rvs_complex [cytoplasm]. r_2105_2_rvs_complex_formation, no gene assigned.
- 42 H2O [cytoplasm] + 42 ATP [cytoplasm] + YLL048C_translocate_3 [cytoplasm] -> 42 H+ [cytoplasm] + 42 phosphate [cytoplasm] + 42 ADP [cytoplasm] + YLL048C [endoplasmic reticulum]. YLL048C_Post_translation_PSTA_sec_BIP_NEFS_complex, no gene assigned.
- 8 Ubiquitin_for_Transfer [cytoplasm] + YLL048C_M9_misf_G5 [endoplasmic reticulum] -> 8 Ubiquitin [cytoplasm] + YLL048C_M9_misf_G6 [cytoplasm]. YLL048C_M9_Survaliancecplx formation of misfoled protein_Yos9p_Hrd1p_Hrd3p, no gene assigned.
- YLL048C_M9_misf_G6 [cytoplasm] -> 4 N-acetyl-alpha-D-glucosamine 1-phosphate [cytoplasm] + 14 D-mannose [endoplasmic reticulum] + YLL048C_misfolding [cytoplasm]. YLL048C M9 ERAD sec Dsk2p Rad23p Png1p Uba1p complex, no gene assigned.
- YLL048C_M8_COP_coated [endoplasmic reticulum] -> YLL048C_M8_COP_coated [cytoplasm]. YLL048C_M8_COPII_common_ERGLA_Sec12p_Sar1p_Sec23p_Sec24p_Erv29p COPII formation, no gene assigned.
- H2O [cytoplasm] + GTP [cytoplasm] + YLL048C_M8_COP_coated [cytoplasm] -> H+ [cytoplasm] + phosphate [cytoplasm] + GDP [cytoplasm] + YLL048C_M8 [Golgi]. YLL048C_M8_COPII_common_ERGLA_Ypt1p_Uso1p_bug1p_Bet3p_Bet5p_Trs20p_Trs23p_Trs31p_Trs33p COPII fusion, no gene assigned.
- 4 H2O [cytoplasm] + 4 GTP [cytoplasm] + YLL048C_M8_GNG_G4_mature [Golgi] -> 4 H+ [cytoplasm] + 4 phosphate [cytoplasm] + 4 GDP [cytoplasm] + YLL048C_M8_GNG_G4_mature_CPY_G1 [vacuole]. YLL048C M8 GNG G4 mature CPYI Gga1p Gga2p Arf1p Apl4p Apl2p Apm1p Aps1p Chc1p Clc1p Pep12p Vps45p Vps5p Swa2p, no gene assigned.
- H2O [cytoplasm] + ATP [cytoplasm] + YLL048C_M8_GNG_G4_mature_CPY_G1 [vacuole] -> H+ [cytoplasm] + phosphate [cytoplasm] + ADP [cytoplasm] + YLL048C_folding [vacuole]. YLL048C M8 GNG G4 mature CPYII Vps4p Vps27p Apl6p Aps3p Apm3p Apl5p Vam3p, no gene assigned.
- YLL048C_folding [vacuole] -> r_1028_complex [cytoplasm]. r_1028_complex_formation, no gene assigned.
- H2O [cytoplasm] + YLL051C_translocate_3 [cytoplasm] -> YLL051C [endoplasmic reticulum] + YLL051C_sp [endoplasmic reticulum]. YLL051C Signal peptidase, no gene assigned.
- YLL051C_sp [endoplasmic reticulum] -> YLL051C_sp [cytoplasm]. YLL051C_export sp to cytosol, no gene assigned.
- 8 Ubiquitin_for_Transfer [cytoplasm] + YLL051C_M9_misf_G5 [endoplasmic reticulum] -> 8 Ubiquitin [cytoplasm] + YLL051C_M9_misf_G6 [cytoplasm]. YLL051C_M9_Survaliancecplx formation of misfoled protein_Yos9p_Hrd1p_Hrd3p, no gene assigned.
- YLL051C_M9_misf_G6 [cytoplasm] -> 6 N-acetyl-alpha-D-glucosamine 1-phosphate [cytoplasm] + 21 D-mannose [endoplasmic reticulum] + YLL051C_misfolding [cytoplasm]. YLL051C M9 ERAD sec Dsk2p Rad23p Png1p Uba1p complex, no gene assigned.
- YLL051C_M8_COP_coated [endoplasmic reticulum] -> YLL051C_M8_COP_coated [cytoplasm]. YLL051C_M8_COPII_common_ERGLA_Sec12p_Sar1p_Sec23p_Sec24p_Erv29p COPII formation, no gene assigned.
- H2O [cytoplasm] + GTP [cytoplasm] + YLL051C_M8_COP_coated [cytoplasm] -> H+ [cytoplasm] + phosphate [cytoplasm] + GDP [cytoplasm] + YLL051C_M8 [Golgi]. YLL051C_M8_COPII_common_ERGLA_Ypt1p_Uso1p_bug1p_Bet3p_Bet5p_Trs20p_Trs23p_Trs31p_Trs33p COPII fusion, no gene assigned.
- H2O [cytoplasm] + GTP [cytoplasm] + YLL051C_M8_GNG_G4_mature [Golgi] -> H+ [cytoplasm] + phosphate [cytoplasm] + GDP [cytoplasm] + YLL051C_folding [cell envelope]. YLL051C M8 GNG G4 mature LDSV Arf1p Sec3p Sec5p Sec6p Sec8p Sec10p Sec15p Exo70p Exo84p Sec4p Chc1p Clc1p, no gene assigned.
- YLL051C_folding [cell envelope] -> r_4276_fwd_complex [cytoplasm]. r_4276_fwd_complex_formation, no gene assigned.
- YLL051C_folding [cell envelope] -> r_4276_rvs_complex [cytoplasm]. r_4276_rvs_complex_formation, no gene assigned.
- 4 H2O [cytoplasm] + 4 ATP [cytoplasm] + YLL052C_translocate_3 [cytoplasm] -> 4 H+ [cytoplasm] + 4 phosphate [cytoplasm] + 4 ADP [cytoplasm] + YLL052C [endoplasmic reticulum]. YLL052C_Post_translation_PSTA_sec_BIP_NEFS_complex, no gene assigned.
- 8 Ubiquitin_for_Transfer [cytoplasm] + YLL052C_misf_G5 [endoplasmic reticulum] -> 8 Ubiquitin [cytoplasm] + YLL052C_misf_G6 [cytoplasm]. YLL052C_ERADM_sec_Sbh1p_Sss1p_Ssh1p_Cdc48p_Ubx2p_Ufd1p_Npl4p_complex, no gene assigned.
- YLL052C_COP_coated [endoplasmic reticulum] -> YLL052C_COP_coated [cytoplasm]. YLL052C_COPII_common_ERGLA_Sec12p_Sar1p_Sec23p_Sec24p_Erv29p COPII formation, no gene assigned.
- H2O [cytoplasm] + GTP [cytoplasm] + YLL052C_COP_coated [cytoplasm] -> H+ [cytoplasm] + phosphate [cytoplasm] + GDP [cytoplasm] + YLL052C [Golgi]. YLL052C_COPII_common_ERGLA_Ypt1p_Uso1p_bug1p_Bet3p_Bet5p_Trs20p_Trs23p_Trs31p_Trs33p COPII fusion, no gene assigned.
- 2 H2O [cytoplasm] + 2 GTP [cytoplasm] + YLL052C_mature [Golgi] -> 2 H+ [cytoplasm] + 2 phosphate [cytoplasm] + 2 GDP [cytoplasm] + YLL052C_mature_COPI_G1 [cytoplasm]. YLL052C mature GLER COPI formation Arf1p Gea1p Gea2p Rer1p Erd2p Cop1p Sec26p Sec27p Sec21p Ret2p Sec28p Ret3p, no gene assigned.
- YLL052C_mature_COPI_G1 [cytoplasm] -> YLL052C_mature [endoplasmic reticulum]. YLL052C mature GLER COPI uncoating and fission Rer1p Ret2p Cop1p Sec27p Sec21p Bet1p, no gene assigned.
- YLL052C_mature [endoplasmic reticulum] -> YLL052C_folding [endoplasmic reticulum membrane]. YLL052C_mature_GLER3_final demand, no gene assigned.
- YLL052C_folding [endoplasmic reticulum membrane] -> r_1277_1_fwd_complex [cytoplasm]. r_1277_1_fwd_complex_formation, no gene assigned.
- YLL052C_folding [endoplasmic reticulum membrane] -> r_1277_1_rvs_complex [cytoplasm]. r_1277_1_rvs_complex_formation, no gene assigned.
- YLL052C_folding [endoplasmic reticulum membrane] -> r_2094_1_fwd_complex [cytoplasm]. r_2094_1_fwd_complex_formation, no gene assigned.
- YLL052C_folding [endoplasmic reticulum membrane] -> r_2094_1_rvs_complex [cytoplasm]. r_2094_1_rvs_complex_formation, no gene assigned.
- YLL052C_folding [endoplasmic reticulum membrane] -> r_3526_1_fwd_complex [cytoplasm]. r_3526_1_fwd_complex_formation, no gene assigned.
- YLL052C_folding [endoplasmic reticulum membrane] -> r_3526_1_rvs_complex [cytoplasm]. r_3526_1_rvs_complex_formation, no gene assigned.
- YLL052C_folding [endoplasmic reticulum membrane] -> r_3604_1_fwd_complex [cytoplasm]. r_3604_1_fwd_complex_formation, no gene assigned.
- YLL052C_folding [endoplasmic reticulum membrane] -> r_3604_1_rvs_complex [cytoplasm]. r_3604_1_rvs_complex_formation, no gene assigned.
- H2O [cytoplasm] + YLL053C_translocate_3 [cytoplasm] -> YLL053C [endoplasmic reticulum] + YLL053C_sp [endoplasmic reticulum]. YLL053C Signal peptidase, no gene assigned.
- YLL053C_sp [endoplasmic reticulum] -> YLL053C_sp [cytoplasm]. YLL053C_export sp to cytosol, no gene assigned.
- 8 Ubiquitin_for_Transfer [cytoplasm] + YLL053C_misf_G5 [endoplasmic reticulum] -> 8 Ubiquitin [cytoplasm] + YLL053C_misf_G6 [cytoplasm]. YLL053C_Survaliancecplx formation of misfoled protein_Yos9p_Hrd1p_Hrd3p, no gene assigned.
- YLL053C_COP_coated [endoplasmic reticulum] -> YLL053C_COP_coated [cytoplasm]. YLL053C_COPII_common_ERGLA_Sec12p_Sar1p_Sec23p_Sec24p_Erv29p COPII formation, no gene assigned.
- H2O [cytoplasm] + GTP [cytoplasm] + YLL053C_COP_coated [cytoplasm] -> H+ [cytoplasm] + phosphate [cytoplasm] + GDP [cytoplasm] + YLL053C [Golgi]. YLL053C_COPII_common_ERGLA_Ypt1p_Uso1p_bug1p_Bet3p_Bet5p_Trs20p_Trs23p_Trs31p_Trs33p COPII fusion, no gene assigned.
- H2O [cytoplasm] + GTP [cytoplasm] + YLL053C_mature [Golgi] -> H+ [cytoplasm] + phosphate [cytoplasm] + GDP [cytoplasm] + YLL053C_folding [cell envelope]. YLL053C mature LDSV Arf1p Sec3p Sec5p Sec6p Sec8p Sec10p Sec15p Exo70p Exo84p Sec4p Chc1p Clc1p, no gene assigned.
- YLL053C_folding [cell envelope] -> r_3604_2_fwd_complex [cytoplasm]. r_3604_2_fwd_complex_formation, no gene assigned.
- YLL053C_folding [cell envelope] -> r_3604_2_rvs_complex [cytoplasm]. r_3604_2_rvs_complex_formation, no gene assigned.
- YLL060C_peptide [cytoplasm] -> YLL060C_peptide [mitochondrion]. Importing YLL060C into m, no gene assigned.
- YLL060C_subunit [mitochondrion] -> YLL060C_subunit [cytoplasm]. export YLL060C subunit from m, no gene assigned.
- 15 H2O [cytoplasm] + 15 ATP [cytoplasm] + YLL061W_translocate_3 [cytoplasm] -> 15 H+ [cytoplasm] + 15 phosphate [cytoplasm] + 15 ADP [cytoplasm] + YLL061W [endoplasmic reticulum]. YLL061W_Post_translation_PSTA_sec_BIP_NEFS_complex, no gene assigned.
- 8 Ubiquitin_for_Transfer [cytoplasm] + YLL061W_misf_G5 [endoplasmic reticulum] -> 8 Ubiquitin [cytoplasm] + YLL061W_misf_G6 [cytoplasm]. YLL061W_Survaliancecplx formation of misfoled protein_Yos9p_Hrd1p_Hrd3p, no gene assigned.
- YLL061W_COP_coated [endoplasmic reticulum] -> YLL061W_COP_coated [cytoplasm]. YLL061W_COPII_common_ERGLA_Sec12p_Sar1p_Sec23p_Sec24p_Erv29p COPII formation, no gene assigned.
- H2O [cytoplasm] + GTP [cytoplasm] + YLL061W_COP_coated [cytoplasm] -> H+ [cytoplasm] + phosphate [cytoplasm] + GDP [cytoplasm] + YLL061W [Golgi]. YLL061W_COPII_common_ERGLA_Ypt1p_Uso1p_bug1p_Bet3p_Bet5p_Trs20p_Trs23p_Trs31p_Trs33p COPII fusion, no gene assigned.
- H2O [cytoplasm] + GTP [cytoplasm] + YLL061W_mature [Golgi] -> H+ [cytoplasm] + phosphate [cytoplasm] + GDP [cytoplasm] + YLL061W_folding [cell envelope]. YLL061W mature LDSV Arf1p Sec3p Sec5p Sec6p Sec8p Sec10p Sec15p Exo70p Exo84p Sec4p Chc1p Clc1p, no gene assigned.
- YLL061W_folding [cell envelope] -> r_1257_complex [cytoplasm]. r_1257_complex_formation, no gene assigned.
- H2O [cytoplasm] + YLR020C_translocate_3 [cytoplasm] -> YLR020C [endoplasmic reticulum] + YLR020C_sp [endoplasmic reticulum]. YLR020C Signal peptidase, no gene assigned.
- YLR020C_sp [endoplasmic reticulum] -> YLR020C_sp [cytoplasm]. YLR020C_export sp to cytosol, no gene assigned.
- 8 Ubiquitin_for_Transfer [cytoplasm] + YLR020C_misf_G5 [endoplasmic reticulum] -> 8 Ubiquitin [cytoplasm] + YLR020C_misf_G6 [cytoplasm]. YLR020C_Survaliancecplx formation of misfoled protein_Yos9p_Hrd1p_Hrd3p, no gene assigned.
- YLR020C_COP_coated [endoplasmic reticulum] -> YLR020C_COP_coated [cytoplasm]. YLR020C_COPII_common_ERGLA_Sec12p_Sar1p_Sec23p_Sec24p_Erv29p COPII formation, no gene assigned.
- H2O [cytoplasm] + GTP [cytoplasm] + YLR020C_COP_coated [cytoplasm] -> H+ [cytoplasm] + phosphate [cytoplasm] + GDP [cytoplasm] + YLR020C [Golgi]. YLR020C_COPII_common_ERGLA_Ypt1p_Uso1p_bug1p_Bet3p_Bet5p_Trs20p_Trs23p_Trs31p_Trs33p COPII fusion, no gene assigned.
- H2O [cytoplasm] + GTP [cytoplasm] + YLR020C_mature [Golgi] -> H+ [cytoplasm] + phosphate [cytoplasm] + GDP [cytoplasm] + YLR020C_folding [cell envelope]. YLR020C mature LDSV Arf1p Sec3p Sec5p Sec6p Sec8p Sec10p Sec15p Exo70p Exo84p Sec4p Chc1p Clc1p, no gene assigned.
- YLR020C_folding [cell envelope] -> r_3262_complex [cytoplasm]. r_3262_complex_formation, no gene assigned.
- YLR020C_folding [cell envelope] -> r_3263_complex [cytoplasm]. r_3263_complex_formation, no gene assigned.
- 2 H2O [cytoplasm] + 2 ATP [cytoplasm] + YLR038C_translocate_3 [cytoplasm] -> 2 H+ [cytoplasm] + 2 phosphate [cytoplasm] + 2 ADP [cytoplasm] + YLR038C [endoplasmic reticulum]. YLR038C_Post_translation_PSTA_sec_BIP_NEFS_complex, no gene assigned.
- 8 Ubiquitin_for_Transfer [cytoplasm] + YLR038C_DSB_misf_G5 [endoplasmic reticulum] -> 8 Ubiquitin [cytoplasm] + YLR038C_DSB_misf_G6 [cytoplasm]. YLR038C_DSB_Survaliancecplx formation of misfoled protein_Yos9p_Hrd1p_Hrd3p, no gene assigned.
- YLR038C_DSB_COP_coated [endoplasmic reticulum] -> YLR038C_DSB_COP_coated [cytoplasm]. YLR038C_DSB_COPII_common_ERGLA_Sec12p_Sar1p_Sec23p_Sec24p_Erv29p COPII formation, no gene assigned.
- H2O [cytoplasm] + GTP [cytoplasm] + YLR038C_DSB_COP_coated [cytoplasm] -> H+ [cytoplasm] + phosphate [cytoplasm] + GDP [cytoplasm] + YLR038C_DSB [Golgi]. YLR038C_DSB_COPII_common_ERGLA_Ypt1p_Uso1p_bug1p_Bet3p_Bet5p_Trs20p_Trs23p_Trs31p_Trs33p COPII fusion, no gene assigned.
- YLR038C_DSB_mature [Golgi] -> YLR038C_folding [mitochondrion]. YLR038C DSB mature transportFromGolgiToOthercompartment, no gene assigned.
- 3 H2O [cytoplasm] + 3 ATP [cytoplasm] + YLR043C_translocate_3 [cytoplasm] -> 3 H+ [cytoplasm] + 3 phosphate [cytoplasm] + 3 ADP [cytoplasm] + YLR043C [endoplasmic reticulum]. YLR043C_Post_translation_PSTA_sec_BIP_NEFS_complex, no gene assigned.
- 8 Ubiquitin_for_Transfer [cytoplasm] + YLR043C_DSB_misf_G5 [endoplasmic reticulum] -> 8 Ubiquitin [cytoplasm] + YLR043C_DSB_misf_G6 [cytoplasm]. YLR043C_DSB_Survaliancecplx formation of misfoled protein_Yos9p_Hrd1p_Hrd3p, no gene assigned.
- YLR043C_DSB_COP_coated [endoplasmic reticulum] -> YLR043C_DSB_COP_coated [cytoplasm]. YLR043C_DSB_COPII_common_ERGLA_Sec12p_Sar1p_Sec23p_Sec24p_Erv29p COPII formation, no gene assigned.
- H2O [cytoplasm] + GTP [cytoplasm] + YLR043C_DSB_COP_coated [cytoplasm] -> H+ [cytoplasm] + phosphate [cytoplasm] + GDP [cytoplasm] + YLR043C_DSB [Golgi]. YLR043C_DSB_COPII_common_ERGLA_Ypt1p_Uso1p_bug1p_Bet3p_Bet5p_Trs20p_Trs23p_Trs31p_Trs33p COPII fusion, no gene assigned.
- YLR043C_DSB_mature [Golgi] -> YLR043C_folding [Golgi membrane]. YLR043C DSB mature transportFromGolgiToOthercompartment, no gene assigned.
- YLR043C_folding [Golgi membrane] + 2 YLR109W_folding [cytoplasm] -> r_0552_2_complex [cytoplasm]. r_0552_2_complex_formation, no gene assigned.
- YLR043C_folding [Golgi membrane] + 2 YPR167C_folding [cytoplasm] -> r_0883_2_complex [cytoplasm]. r_0883_2_complex_formation, no gene assigned.
- 17 H2O [cytoplasm] + 17 ATP [cytoplasm] + YLR047C_translocate_3 [cytoplasm] -> 17 H+ [cytoplasm] + 17 phosphate [cytoplasm] + 17 ADP [cytoplasm] + YLR047C [endoplasmic reticulum]. YLR047C_Post_translation_PSTA_sec_BIP_NEFS_complex, no gene assigned.
- 8 Ubiquitin_for_Transfer [cytoplasm] + YLR047C_M9_misf_G5 [endoplasmic reticulum] -> 8 Ubiquitin [cytoplasm] + YLR047C_M9_misf_G6 [cytoplasm]. YLR047C_M9_Survaliancecplx formation of misfoled protein_Yos9p_Hrd1p_Hrd3p, no gene assigned.
- YLR047C_M9_misf_G6 [cytoplasm] -> 6 N-acetyl-alpha-D-glucosamine 1-phosphate [cytoplasm] + 21 D-mannose [endoplasmic reticulum] + YLR047C_misfolding [cytoplasm]. YLR047C M9 ERAD sec Dsk2p Rad23p Png1p Uba1p complex, no gene assigned.
- YLR047C_M8_COP_coated [endoplasmic reticulum] -> YLR047C_M8_COP_coated [cytoplasm]. YLR047C_M8_COPII_common_ERGLA_Sec12p_Sar1p_Sec23p_Sec24p_Erv29p COPII formation, no gene assigned.
- H2O [cytoplasm] + GTP [cytoplasm] + YLR047C_M8_COP_coated [cytoplasm] -> H+ [cytoplasm] + phosphate [cytoplasm] + GDP [cytoplasm] + YLR047C_M8 [Golgi]. YLR047C_M8_COPII_common_ERGLA_Ypt1p_Uso1p_bug1p_Bet3p_Bet5p_Trs20p_Trs23p_Trs31p_Trs33p COPII fusion, no gene assigned.
- 4 H2O [cytoplasm] + 4 GTP [cytoplasm] + YLR047C_M8_GNG_G4_mature [Golgi] -> 4 H+ [cytoplasm] + 4 phosphate [cytoplasm] + 4 GDP [cytoplasm] + YLR047C_M8_GNG_G4_mature_CPY_G1 [vacuole]. YLR047C M8 GNG G4 mature CPYI Gga1p Gga2p Arf1p Apl4p Apl2p Apm1p Aps1p Chc1p Clc1p Pep12p Vps45p Vps5p Swa2p, no gene assigned.
- H2O [cytoplasm] + ATP [cytoplasm] + YLR047C_M8_GNG_G4_mature_CPY_G1 [vacuole] -> H+ [cytoplasm] + phosphate [cytoplasm] + ADP [cytoplasm] + YLR047C_folding [vacuole]. YLR047C M8 GNG G4 mature CPYII Vps4p Vps27p Apl6p Aps3p Apm3p Apl5p Vam3p, no gene assigned.
- YLR047C_folding [vacuole] -> r_4275_1_fwd_complex [cytoplasm]. r_4275_1_fwd_complex_formation, no gene assigned.
- YLR047C_folding [vacuole] -> r_4275_1_rvs_complex [cytoplasm]. r_4275_1_rvs_complex_formation, no gene assigned.
- 9 H2O [cytoplasm] + 9 ATP [cytoplasm] + YLR056W_translocate_3 [cytoplasm] -> 9 H+ [cytoplasm] + 9 phosphate [cytoplasm] + 9 ADP [cytoplasm] + YLR056W [endoplasmic reticulum]. YLR056W_Post_translation_PSTA_sec_BIP_NEFS_complex, no gene assigned.
- 8 Ubiquitin_for_Transfer [cytoplasm] + YLR056W_misf_G5 [endoplasmic reticulum] -> 8 Ubiquitin [cytoplasm] + YLR056W_misf_G6 [cytoplasm]. YLR056W_ERADM_sec_Sbh1p_Sss1p_Ssh1p_Cdc48p_Ubx2p_Ufd1p_Npl4p_complex, no gene assigned.
- YLR056W_COP_coated [endoplasmic reticulum] -> YLR056W_COP_coated [cytoplasm]. YLR056W_COPII_common_ERGLA_Sec12p_Sar1p_Sec23p_Sec24p_Erv29p COPII formation, no gene assigned.
- H2O [cytoplasm] + GTP [cytoplasm] + YLR056W_COP_coated [cytoplasm] -> H+ [cytoplasm] + phosphate [cytoplasm] + GDP [cytoplasm] + YLR056W [Golgi]. YLR056W_COPII_common_ERGLA_Ypt1p_Uso1p_bug1p_Bet3p_Bet5p_Trs20p_Trs23p_Trs31p_Trs33p COPII fusion, no gene assigned.
- 2 H2O [cytoplasm] + 2 GTP [cytoplasm] + YLR056W_mature [Golgi] -> 2 H+ [cytoplasm] + 2 phosphate [cytoplasm] + 2 GDP [cytoplasm] + YLR056W_mature_COPI_G1 [cytoplasm]. YLR056W mature GLER COPI formation Arf1p Gea1p Gea2p Rer1p Erd2p Cop1p Sec26p Sec27p Sec21p Ret2p Sec28p Ret3p, no gene assigned.
- YLR056W_mature_COPI_G1 [cytoplasm] -> YLR056W_mature [endoplasmic reticulum]. YLR056W mature GLER COPI uncoating and fission Rer1p Ret2p Cop1p Sec27p Sec21p Bet1p, no gene assigned.
- YLR056W_mature [endoplasmic reticulum] -> YLR056W_folding [endoplasmic reticulum membrane]. YLR056W_mature_GLER3_final demand, no gene assigned.
- YLR056W_folding [endoplasmic reticulum membrane] -> r_0242_complex [cytoplasm]. r_0242_complex_formation, no gene assigned.
- H2O [cytoplasm] + YLR057W_translocate_3 [cytoplasm] -> YLR057W [endoplasmic reticulum] + YLR057W_sp [endoplasmic reticulum]. YLR057W Signal peptidase, no gene assigned.
- YLR057W_sp [endoplasmic reticulum] -> YLR057W_sp [cytoplasm]. YLR057W_export sp to cytosol, no gene assigned.
- 8 Ubiquitin_for_Transfer [cytoplasm] + YLR057W_DSB_M9_misf_G5 [endoplasmic reticulum] -> 8 Ubiquitin [cytoplasm] + YLR057W_DSB_M9_misf_G6 [cytoplasm]. YLR057W_DSB_M9_Survaliancecplx formation of misfoled protein_Yos9p_Hrd1p_Hrd3p, no gene assigned.
- YLR057W_DSB_M9_misf_G6 [cytoplasm] -> 2 N-acetyl-alpha-D-glucosamine 1-phosphate [cytoplasm] + 7 D-mannose [endoplasmic reticulum] + YLR057W_misfolding [cytoplasm]. YLR057W DSB M9 ERAD sec Dsk2p Rad23p Png1p Uba1p complex, no gene assigned.
- YLR057W_DSB_M8_COP_coated [endoplasmic reticulum] -> YLR057W_DSB_M8_COP_coated [cytoplasm]. YLR057W_DSB_M8_COPII_common_ERGLA_Sec12p_Sar1p_Sec23p_Sec24p_Erv29p COPII formation, no gene assigned.
- H2O [cytoplasm] + GTP [cytoplasm] + YLR057W_DSB_M8_COP_coated [cytoplasm] -> H+ [cytoplasm] + phosphate [cytoplasm] + GDP [cytoplasm] + YLR057W_DSB_M8 [Golgi]. YLR057W_DSB_M8_COPII_common_ERGLA_Ypt1p_Uso1p_bug1p_Bet3p_Bet5p_Trs20p_Trs23p_Trs31p_Trs33p COPII fusion, no gene assigned.
- YLR057W_DSB_M8_GNG_G4_mature [Golgi] -> YLR057W_folding [Golgi membrane]. YLR057W DSB M8 GNG G4 mature transportFromGolgiToOthercompartment, no gene assigned.
- YLR057W_folding [Golgi membrane] -> r_4271_2_fwd_complex [cytoplasm]. r_4271_2_fwd_complex_formation, no gene assigned.
- YLR057W_folding [Golgi membrane] -> r_4271_2_rvs_complex [cytoplasm]. r_4271_2_rvs_complex_formation, no gene assigned.
- YLR057W_folding [Golgi membrane] -> r_4272_2_fwd_complex [cytoplasm]. r_4272_2_fwd_complex_formation, no gene assigned.
- YLR057W_folding [Golgi membrane] -> r_4272_2_rvs_complex [cytoplasm]. r_4272_2_rvs_complex_formation, no gene assigned.
- 14 H2O [cytoplasm] + 14 ATP [cytoplasm] + YLR081W_translocate_3 [cytoplasm] -> 14 H+ [cytoplasm] + 14 phosphate [cytoplasm] + 14 ADP [cytoplasm] + YLR081W [endoplasmic reticulum]. YLR081W_Post_translation_PSTA_sec_BIP_NEFS_complex, no gene assigned.
- 8 Ubiquitin_for_Transfer [cytoplasm] + YLR081W_misf_G5 [endoplasmic reticulum] -> 8 Ubiquitin [cytoplasm] + YLR081W_misf_G6 [cytoplasm]. YLR081W_Survaliancecplx formation of misfoled protein_Yos9p_Hrd1p_Hrd3p, no gene assigned.
- YLR081W_COP_coated [endoplasmic reticulum] -> YLR081W_COP_coated [cytoplasm]. YLR081W_COPII_common_ERGLA_Sec12p_Sar1p_Sec23p_Sec24p_Erv29p COPII formation, no gene assigned.
- H2O [cytoplasm] + GTP [cytoplasm] + YLR081W_COP_coated [cytoplasm] -> H+ [cytoplasm] + phosphate [cytoplasm] + GDP [cytoplasm] + YLR081W [Golgi]. YLR081W_COPII_common_ERGLA_Ypt1p_Uso1p_bug1p_Bet3p_Bet5p_Trs20p_Trs23p_Trs31p_Trs33p COPII fusion, no gene assigned.
- H2O [cytoplasm] + GTP [cytoplasm] + YLR081W_mature [Golgi] -> H+ [cytoplasm] + phosphate [cytoplasm] + GDP [cytoplasm] + YLR081W_folding [cell envelope]. YLR081W mature LDSV Arf1p Sec3p Sec5p Sec6p Sec8p Sec10p Sec15p Exo70p Exo84p Sec4p Chc1p Clc1p, no gene assigned.
- YLR081W_folding [cell envelope] -> r_1135_4_complex [cytoplasm]. r_1135_4_complex_formation, no gene assigned.
- YLR081W_folding [cell envelope] -> r_1166_16_complex [cytoplasm]. r_1166_16_complex_formation, no gene assigned.
- YLR089C_peptide [cytoplasm] -> YLR089C_peptide [mitochondrion]. Importing YLR089C into m, no gene assigned.
- YLR089C_subunit [mitochondrion] -> YLR089C_subunit [cytoplasm]. export YLR089C subunit from m, no gene assigned.
- 22 H2O [cytoplasm] + 22 ATP [cytoplasm] + YLR092W_translocate_3 [cytoplasm] -> 22 H+ [cytoplasm] + 22 phosphate [cytoplasm] + 22 ADP [cytoplasm] + YLR092W [endoplasmic reticulum]. YLR092W_Post_translation_PSTA_sec_BIP_NEFS_complex, no gene assigned.
- 8 Ubiquitin_for_Transfer [cytoplasm] + YLR092W_misf_G5 [endoplasmic reticulum] -> 8 Ubiquitin [cytoplasm] + YLR092W_misf_G6 [cytoplasm]. YLR092W_Survaliancecplx formation of misfoled protein_Yos9p_Hrd1p_Hrd3p, no gene assigned.
- YLR092W_COP_coated [endoplasmic reticulum] -> YLR092W_COP_coated [cytoplasm]. YLR092W_COPII_common_ERGLA_Sec12p_Sar1p_Sec23p_Sec24p_Erv29p COPII formation, no gene assigned.
- H2O [cytoplasm] + GTP [cytoplasm] + YLR092W_COP_coated [cytoplasm] -> H+ [cytoplasm] + phosphate [cytoplasm] + GDP [cytoplasm] + YLR092W [Golgi]. YLR092W_COPII_common_ERGLA_Ypt1p_Uso1p_bug1p_Bet3p_Bet5p_Trs20p_Trs23p_Trs31p_Trs33p COPII fusion, no gene assigned.
- H2O [cytoplasm] + GTP [cytoplasm] + YLR092W_mature [Golgi] -> H+ [cytoplasm] + phosphate [cytoplasm] + GDP [cytoplasm] + YLR092W_folding [cell envelope]. YLR092W mature LDSV Arf1p Sec3p Sec5p Sec6p Sec8p Sec10p Sec15p Exo70p Exo84p Sec4p Chc1p Clc1p, no gene assigned.
- YLR092W_folding [cell envelope] -> r_1266_2_complex [cytoplasm]. r_1266_2_complex_formation, no gene assigned.
- 9 H2O [cytoplasm] + 9 ATP [cytoplasm] + YLR100W_translocate_3 [cytoplasm] -> 9 H+ [cytoplasm] + 9 phosphate [cytoplasm] + 9 ADP [cytoplasm] + YLR100W [endoplasmic reticulum]. YLR100W_Post_translation_PSTA_sec_BIP_NEFS_complex, no gene assigned.
- 8 Ubiquitin_for_Transfer [cytoplasm] + YLR100W_misf_G5 [endoplasmic reticulum] -> 8 Ubiquitin [cytoplasm] + YLR100W_misf_G6 [cytoplasm]. YLR100W_Survaliancecplx formation of misfoled protein_Yos9p_Hrd1p_Hrd3p, no gene assigned.
- YLR100W_COP_coated [endoplasmic reticulum] -> YLR100W_COP_coated [cytoplasm]. YLR100W_COPII_common_ERGLA_Sec12p_Sar1p_Sec23p_Sec24p_Erv29p COPII formation, no gene assigned.
- H2O [cytoplasm] + GTP [cytoplasm] + YLR100W_COP_coated [cytoplasm] -> H+ [cytoplasm] + phosphate [cytoplasm] + GDP [cytoplasm] + YLR100W [Golgi]. YLR100W_COPII_common_ERGLA_Ypt1p_Uso1p_bug1p_Bet3p_Bet5p_Trs20p_Trs23p_Trs31p_Trs33p COPII fusion, no gene assigned.
- 2 H2O [cytoplasm] + 2 GTP [cytoplasm] + YLR100W_mature [Golgi] -> 2 H+ [cytoplasm] + 2 phosphate [cytoplasm] + 2 GDP [cytoplasm] + YLR100W_mature_COPI_G1 [cytoplasm]. YLR100W mature GLER COPI formation Arf1p Gea1p Gea2p Rer1p Erd2p Cop1p Sec26p Sec27p Sec21p Ret2p Sec28p Ret3p, no gene assigned.
- YLR100W_mature_COPI_G1 [cytoplasm] -> YLR100W_mature [endoplasmic reticulum]. YLR100W mature GLER COPI uncoating and fission Rer1p Ret2p Cop1p Sec27p Sec21p Bet1p, no gene assigned.
- YLR100W_mature [endoplasmic reticulum] -> YLR100W_folding [endoplasmic reticulum membrane]. YLR100W_mature_GLER3_final demand, no gene assigned.
- YLR100W_folding [endoplasmic reticulum membrane] -> r_0236_complex [cytoplasm]. r_0236_complex_formation, no gene assigned.
- YLR100W_folding [endoplasmic reticulum membrane] -> r_0237_complex [cytoplasm]. r_0237_complex_formation, no gene assigned.
- 4 H2O [cytoplasm] + 4 ATP [cytoplasm] + YLR109W_translocate_3 [cytoplasm] -> 4 H+ [cytoplasm] + 4 phosphate [cytoplasm] + 4 ADP [cytoplasm] + YLR109W [endoplasmic reticulum]. YLR109W_Post_translation_PSTA_sec_BIP_NEFS_complex, no gene assigned.
- 8 Ubiquitin_for_Transfer [cytoplasm] + YLR109W_DSB_misf_G5 [endoplasmic reticulum] -> 8 Ubiquitin [cytoplasm] + YLR109W_DSB_misf_G6 [cytoplasm]. YLR109W_DSB_Survaliancecplx formation of misfoled protein_Yos9p_Hrd1p_Hrd3p, no gene assigned.
- YLR109W_DSB_COP_coated [endoplasmic reticulum] -> YLR109W_DSB_COP_coated [cytoplasm]. YLR109W_DSB_COPII_common_ERGLA_Sec12p_Sar1p_Sec23p_Sec24p_Erv29p COPII formation, no gene assigned.
- H2O [cytoplasm] + GTP [cytoplasm] + YLR109W_DSB_COP_coated [cytoplasm] -> H+ [cytoplasm] + phosphate [cytoplasm] + GDP [cytoplasm] + YLR109W_DSB [Golgi]. YLR109W_DSB_COPII_common_ERGLA_Ypt1p_Uso1p_bug1p_Bet3p_Bet5p_Trs20p_Trs23p_Trs31p_Trs33p COPII fusion, no gene assigned.
- YLR109W_DSB_mature [Golgi] -> YLR109W_folding [cytoplasm]. YLR109W DSB mature transportFromGolgiToOthercompartment, no gene assigned.
- H2O [cytoplasm] + YLR130C_translocate_3 [cytoplasm] -> YLR130C [endoplasmic reticulum] + YLR130C_sp [endoplasmic reticulum]. YLR130C Signal peptidase, no gene assigned.
- YLR130C_sp [endoplasmic reticulum] -> YLR130C_sp [cytoplasm]. YLR130C_export sp to cytosol, no gene assigned.
- 8 Ubiquitin_for_Transfer [cytoplasm] + YLR130C_misf_G5 [endoplasmic reticulum] -> 8 Ubiquitin [cytoplasm] + YLR130C_misf_G6 [cytoplasm]. YLR130C_Survaliancecplx formation of misfoled protein_Yos9p_Hrd1p_Hrd3p, no gene assigned.
- YLR130C_COP_coated [endoplasmic reticulum] -> YLR130C_COP_coated [cytoplasm]. YLR130C_COPII_common_ERGLA_Sec12p_Sar1p_Sec23p_Sec24p_Erv29p COPII formation, no gene assigned.
- H2O [cytoplasm] + GTP [cytoplasm] + YLR130C_COP_coated [cytoplasm] -> H+ [cytoplasm] + phosphate [cytoplasm] + GDP [cytoplasm] + YLR130C [Golgi]. YLR130C_COPII_common_ERGLA_Ypt1p_Uso1p_bug1p_Bet3p_Bet5p_Trs20p_Trs23p_Trs31p_Trs33p COPII fusion, no gene assigned.
- H2O [cytoplasm] + GTP [cytoplasm] + YLR130C_mature [Golgi] -> H+ [cytoplasm] + phosphate [cytoplasm] + GDP [cytoplasm] + YLR130C_folding [cell envelope]. YLR130C mature LDSV Arf1p Sec3p Sec5p Sec6p Sec8p Sec10p Sec15p Exo70p Exo84p Sec4p Chc1p Clc1p, no gene assigned.
- YLR130C_folding [cell envelope] -> r_4591_2_fwd_complex [cytoplasm]. r_4591_2_fwd_complex_formation, no gene assigned.
- YLR130C_folding [cell envelope] -> r_4591_2_rvs_complex [cytoplasm]. r_4591_2_rvs_complex_formation, no gene assigned.
- 25 H2O [cytoplasm] + 25 ATP [cytoplasm] + YLR138W_translocate_3 [cytoplasm] -> 25 H+ [cytoplasm] + 25 phosphate [cytoplasm] + 25 ADP [cytoplasm] + YLR138W [endoplasmic reticulum]. YLR138W_Post_translation_PSTA_sec_BIP_NEFS_complex, no gene assigned.
- 8 Ubiquitin_for_Transfer [cytoplasm] + YLR138W_misf_G5 [endoplasmic reticulum] -> 8 Ubiquitin [cytoplasm] + YLR138W_misf_G6 [cytoplasm]. YLR138W_Survaliancecplx formation of misfoled protein_Yos9p_Hrd1p_Hrd3p, no gene assigned.
- YLR138W_COP_coated [endoplasmic reticulum] -> YLR138W_COP_coated [cytoplasm]. YLR138W_COPII_common_ERGLA_Sec12p_Sar1p_Sec23p_Sec24p_Erv29p COPII formation, no gene assigned.
- H2O [cytoplasm] + GTP [cytoplasm] + YLR138W_COP_coated [cytoplasm] -> H+ [cytoplasm] + phosphate [cytoplasm] + GDP [cytoplasm] + YLR138W [Golgi]. YLR138W_COPII_common_ERGLA_Ypt1p_Uso1p_bug1p_Bet3p_Bet5p_Trs20p_Trs23p_Trs31p_Trs33p COPII fusion, no gene assigned.
- H2O [cytoplasm] + GTP [cytoplasm] + YLR138W_mature [Golgi] -> H+ [cytoplasm] + phosphate [cytoplasm] + GDP [cytoplasm] + YLR138W_folding [cell envelope]. YLR138W mature LDSV Arf1p Sec3p Sec5p Sec6p Sec8p Sec10p Sec15p Exo70p Exo84p Sec4p Chc1p Clc1p, no gene assigned.
- 2 YLR138W_folding [cell envelope] -> r_1258_2_fwd_complex [cytoplasm]. r_1258_2_fwd_complex_formation, no gene assigned.
- 2 YLR138W_folding [cell envelope] -> r_1258_2_rvs_complex [cytoplasm]. r_1258_2_rvs_complex_formation, no gene assigned.
- YLR142W_peptide [cytoplasm] -> YLR142W_peptide [mitochondrion]. Importing YLR142W into m, no gene assigned.
- YLR142W_subunit [mitochondrion] -> YLR142W_subunit [cytoplasm]. export YLR142W subunit from m, no gene assigned.
- YLR151C_peptide [cytoplasm] -> YLR151C_peptide [peroxisome]. Importing YLR151C into p, no gene assigned.
- YLR151C_subunit [peroxisome] -> YLR151C_subunit [cytoplasm]. export YLR151C subunit from p, no gene assigned.
- H2O [cytoplasm] + YLR155C_translocate_3 [cytoplasm] -> YLR155C [endoplasmic reticulum] + YLR155C_sp [endoplasmic reticulum]. YLR155C Signal peptidase, no gene assigned.
- YLR155C_sp [endoplasmic reticulum] -> YLR155C_sp [cytoplasm]. YLR155C_export sp to cytosol, no gene assigned.
- 8 Ubiquitin_for_Transfer [cytoplasm] + YLR155C_M9_misf_G5 [endoplasmic reticulum] -> 8 Ubiquitin [cytoplasm] + YLR155C_M9_misf_G6 [cytoplasm]. YLR155C_M9_Survaliancecplx formation of misfoled protein_Yos9p_Hrd1p_Hrd3p, no gene assigned.
- YLR155C_M9_misf_G6 [cytoplasm] -> 6 N-acetyl-alpha-D-glucosamine 1-phosphate [cytoplasm] + 21 D-mannose [endoplasmic reticulum] + YLR155C_misfolding [cytoplasm]. YLR155C M9 ERAD sec Dsk2p Rad23p Png1p Uba1p complex, no gene assigned.
- YLR155C_M8_COP_coated [endoplasmic reticulum] -> YLR155C_M8_COP_coated [cytoplasm]. YLR155C_M8_COPII_common_ERGLA_Sec12p_Sar1p_Sec23p_Sec24p_Erv29p COPII formation, no gene assigned.
- H2O [cytoplasm] + GTP [cytoplasm] + YLR155C_M8_COP_coated [cytoplasm] -> H+ [cytoplasm] + phosphate [cytoplasm] + GDP [cytoplasm] + YLR155C_M8 [Golgi]. YLR155C_M8_COPII_common_ERGLA_Ypt1p_Uso1p_bug1p_Bet3p_Bet5p_Trs20p_Trs23p_Trs31p_Trs33p COPII fusion, no gene assigned.
- H2O [cytoplasm] + GTP [cytoplasm] + YLR155C_M8_GNG_G4_mature [Golgi] -> H+ [cytoplasm] + phosphate [cytoplasm] + GDP [cytoplasm] + YLR155C_M8_GNG_G4_mature [cell envelope]. YLR155C M8 GNG G4 mature HDSVI Arf1p Pep12p Swa2p Chc1p Clc1p Apl4p Apl2p Apm1p Aps1p, no gene assigned.
- H2O [cytoplasm] + GTP [cytoplasm] + YLR155C_M8_GNG_G4_mature [cell envelope] -> H+ [cytoplasm] + phosphate [cytoplasm] + GDP [cytoplasm] + YLR155C_folding [extracellular]. YLR155C M8 GNG G4 mature HDSVII Vps1p Chc1p Clc1p, no gene assigned.
- YLR155C_folding [extracellular] -> r_0680_1_complex [cytoplasm]. r_0680_1_complex_formation, no gene assigned.
- H2O [cytoplasm] + YLR157C_translocate_3 [cytoplasm] -> YLR157C [endoplasmic reticulum] + YLR157C_sp [endoplasmic reticulum]. YLR157C Signal peptidase, no gene assigned.
- YLR157C_sp [endoplasmic reticulum] -> YLR157C_sp [cytoplasm]. YLR157C_export sp to cytosol, no gene assigned.
- 8 Ubiquitin_for_Transfer [cytoplasm] + YLR157C_M9_misf_G5 [endoplasmic reticulum] -> 8 Ubiquitin [cytoplasm] + YLR157C_M9_misf_G6 [cytoplasm]. YLR157C_M9_Survaliancecplx formation of misfoled protein_Yos9p_Hrd1p_Hrd3p, no gene assigned.
- YLR157C_M9_misf_G6 [cytoplasm] -> 6 N-acetyl-alpha-D-glucosamine 1-phosphate [cytoplasm] + 21 D-mannose [endoplasmic reticulum] + YLR157C_misfolding [cytoplasm]. YLR157C M9 ERAD sec Dsk2p Rad23p Png1p Uba1p complex, no gene assigned.
- YLR157C_M8_COP_coated [endoplasmic reticulum] -> YLR157C_M8_COP_coated [cytoplasm]. YLR157C_M8_COPII_common_ERGLA_Sec12p_Sar1p_Sec23p_Sec24p_Erv29p COPII formation, no gene assigned.
- H2O [cytoplasm] + GTP [cytoplasm] + YLR157C_M8_COP_coated [cytoplasm] -> H+ [cytoplasm] + phosphate [cytoplasm] + GDP [cytoplasm] + YLR157C_M8 [Golgi]. YLR157C_M8_COPII_common_ERGLA_Ypt1p_Uso1p_bug1p_Bet3p_Bet5p_Trs20p_Trs23p_Trs31p_Trs33p COPII fusion, no gene assigned.
- H2O [cytoplasm] + GTP [cytoplasm] + YLR157C_M8_GNG_G4_mature [Golgi] -> H+ [cytoplasm] + phosphate [cytoplasm] + GDP [cytoplasm] + YLR157C_M8_GNG_G4_mature [cell envelope]. YLR157C M8 GNG G4 mature HDSVI Arf1p Pep12p Swa2p Chc1p Clc1p Apl4p Apl2p Apm1p Aps1p, no gene assigned.
- H2O [cytoplasm] + GTP [cytoplasm] + YLR157C_M8_GNG_G4_mature [cell envelope] -> H+ [cytoplasm] + phosphate [cytoplasm] + GDP [cytoplasm] + YLR157C_folding [extracellular]. YLR157C M8 GNG G4 mature HDSVII Vps1p Chc1p Clc1p, no gene assigned.